Triacylglycerol Degradation TG(18:1(11Z)/18:2(9Z,12Z)/20:1(11Z)) (SMP0012956, PW013819)

Organism: Arabidopsis thaliana
Category: Metabolite Pathway / Metabolic

Description
In higher plants, the primary seed storage reserve is triacylglycerol rather than carbohydrates. Thus, triacylglycerol degradation is an important pathway from which plants obtain energy for growth. First, triacylglycerol lipase, an enzyme localized to the oil body (storage vacuole) membrane, catalyzes the conversion of a triglyceride into a 1,2-diglyceride. Second, the predicted enzyme diglyceride lipase (coloured orange in the image) is theorized to catalyze the conversion of a 1,2-diglyceride iinto a 2-acylglycerol. Third, a 2-acylglycerol is spontaneously converted into a 1-monoglyceride. Fourth, acylhydrolase catalyzes the conversion of a 1-monoglyceride into glycerol. Fifth, glycerol kinase catalyzes the conversion of glycerol into glycerol 3-phosphate. Sixth, glycerol-3-phosphate dehydrogenase (coloured dark green in the image), localized to the mitochondrial inner membrane, catalyzes the conversion of glycerol 3-phosphate into glycerone phosphate.

Steps
1. Water + TG(18:1(11Z)/18:2(9Z,12Z)/20:1(11Z)) => DG(18:1(11Z)/18:2(9Z,12Z)/0:0) + Hydrogen Ion + 11Z-Eicosenoic acid; catalyst: triacylglycerol lipase (SDP1); EC 3.1.1.3
2. Water + DG(18:1(11Z)/18:2(9Z,12Z)/0:0) => Hydrogen Ion + MG(0:0/18:2(9Z,12Z)/0:0) + cis-Vaccenic acid; catalyst: diglyceride lipase (?); EC 3.1.1.34/3.1.1.79
3. MG(0:0/18:2(9Z,12Z)/0:0) => MG(18:2(9Z,12Z)/0:0/0:0); spontaneous
4. Water + MG(18:2(9Z,12Z)/0:0/0:0) => Glycerol + Linoleic acid + Hydrogen Ion; catalyst: acylhydrolase (DSEL); EC 3.1.1.23
5. Glycerol + Adenosine triphosphate <=> Adenosine diphosphate + Hydrogen Ion + Glycerol 3-phosphate; catalyst: glycerol kinase (NHO1); EC 2.7.1.30
6. Transport: Glycerol 3-phosphate [Cytosol] => Glycerol 3-phosphate [Mitochondrial Inner Membrane]; transporter: glycerol 3-phosphate transporter (?)
7. Glycerol 3-phosphate + an electron-transfer quinone => Glycerone phosphate + electron-transfer quinol; catalyst: glycerol-3-phosphate dehydrogenase (SDP6); EC 1.1.5.3

Linked pathways
diacylglycerol and triacylglycerol biosynthesis via TG(18:1(11Z)/18:2(9Z,12Z)/20:1(11Z))

Proteins
glycerol kinase (NHO1, Q9M8L4); acylhydrolase (DSEL, O49523); glycerol 3-phosphate transporter (?, Z0Z000); glycerol-3-phosphate dehydrogenase (SDP6, Q9SS48); diglyceride lipase (?, Z0Z000); triacylglycerol lipase (SDP1, Q9LZA6)

Metabolites
11Z-Eicosenoic acid; Adenosine diphosphate; Adenosine triphosphate; DG(18:1(11Z)/18:2(9Z,12Z)/0:0); Glycerol; Glycerol 3-phosphate; Glycerone phosphate; Hydrogen Ion; Linoleic acid; MG(0:0/18:2(9Z,12Z)/0:0); MG(18:2(9Z,12Z)/0:0/0:0); TG(18:1(11Z)/18:2(9Z,12Z)/20:1(11Z)); Water; an electron-transfer quinone; cis-Vaccenic acid; electron-transfer quinol

References
PMID 22303259, PMID 21477884, PMID 14756771, PMID 12586344, PMID 11130712, PMID 27862469, PMID 11130713